AGORA2 Bacteroides nov ERR2221405: Propanoate metabolism
Organism: Bacteroides nov ERR2221405
6 reactions and 13 genes.

1. Acetoacetyl Coenzyme A:Acetate Coa-Transferase (AACOAT), EC 6.2.1.16
   Acetoacetate + ATP + Coenzyme A → Acetoacetyl-CoA + AMP + Diphosphate  (cytosol)
   Genes: unknown gene and (ERR2221405.contigs.RAST.CDS.4452 or ERR2221405.contigs.RAST.CDS.2348 or ERR2221405.contigs.RAST.CDS.1964 or ERR2221405.contigs.RAST.CDS.2194 or ERR2221405.contigs.RAST.CDS.2656 or ERR2221405.contigs.RAST.CDS.1005)
   Rhea 16120; KEGG R01357; MetaNetX MNXR95136

2. Methylmalonyl-CoA mutase (MMM2r), EC 5.4.99.2
   Succinyl-CoA ⇌ (R)-methylmalonyl-CoA(5-)  (cytosol)
   Genes: ERR2221405.contigs.RAST.CDS.2759 or ERR2221405.contigs.RAST.CDS.2760
   MetaNetX MNXR3604

3. methylmalonyl-CoA epimerase (MME), EC 5.1.99.1
   (R)-methylmalonyl-CoA(5-) ⇌ (S)-methylmalonyl-CoA(5-)  (cytosol)
   Genes: ERR2221405.contigs.RAST.CDS.4669
   MetaNetX MNXR83385

4. 2-Oxobutanoate formate lyase (OBTFL), EC 2.3.1.54
   2-Oxobutanoate + Coenzyme A → Formate + Propanoyl-CoA  (cytosol)
   Genes: ERR2221405.contigs.RAST.CDS.2119 or ERR2221405.contigs.RAST.CDS.3504
   MetaNetX MNXR3938

5. Phosphate acetyltransferase (PTA2), EC 2.3.1.8
   hydrogenphosphate + Propanoyl-CoA → Coenzyme A + Propanoyl phosphate  (cytosol)
   Genes: ERR2221405.contigs.RAST.CDS.4320
   MetaNetX MNXR4501

6. Propionate kinase (PPAKr), EC 2.7.2.1
   ADP + Propanoyl phosphate ⇌ ATP + Propionate  (cytosol)
   Genes: ERR2221405.contigs.RAST.CDS.4319
   MetaNetX MNXR4375